Pathway: Metabolic pathways - Bacillus pumilus SH-B9 (part 6 of 7)
KEGG pathway bpus01100
Organism: Bacillus pumilus SH-B9 (Prokaryotes > Bacteria > Bacilli > Bacillus)
Projected from a reference pathway through KEGG orthologs, so not all of it need apply to this organism.

Further reactions:
D-Fructose 1-phosphate <=> D-Fructose 1,6-bisphosphate. ATP + D-Fructose 1-phosphate <=> ADP + D-Fructose 1,6-bisphosphate (R13203, EC 2.7.1.56). Catalysed by 1-phosphofructokinase: UP12_06970.
D-Fructose <=> D-Fructose 1-phosphate. Protein N(pi)-phospho-L-histidine + D-Fructose <=> Protein histidine + D-Fructose 1-phosphate (R03232, EC 2.7.1.202). Catalysed by fructose PTS system EIIA component: UP12_01430, UP12_09065; fructose PTS system EIIB component: UP12_01425; fructose PTS system EIIBC or EIIC component: UP12_01420, UP12_06975, UP12_09070.
beta-D-Glucose <=> beta-D-Glucose 6-phosphate. ATP + beta-D-Glucose <=> ADP + beta-D-Glucose 6-phosphate (R01600, EC 2.7.1.2). Catalysed by glucokinase: UP12_11250.
alpha-D-Glucose 6-phosphate <=> alpha-D-Glucose. Protein N(pi)-phospho-L-histidine + D-Glucose <=> Protein histidine + alpha-D-Glucose 6-phosphate (R02738, EC 2.7.1.199). Catalysed by sugar PTS system EIIA component: UP12_09970; glucose PTS system EIICBA or EIICB component: UP12_06700.
CTP <=> CMP. CTP + H2O <=> CMP + Diphosphate (R00515, EC 3.6.1.-). Catalysed by nucleoside triphosphate pyrophosphatase: UP12_12295.
CMP <=> Cytidine. CMP + H2O <=> Cytidine + Orthophosphate (R00511, EC 3.1.3.5). Catalysed by 5'-nucleotidase: UP12_15255; 2',3'-cyclic-nucleotide 2'-phosphodiesterase / 3'-nucleotidase / 5'-nucleotidase: cpdB.
Cytidine <=> Uridine. Cytidine + H2O <=> Uridine + Ammonia (R01878, EC 3.5.4.5). Catalysed by cytidine deaminase: UP12_11475.
Cytidine <=> Cytosine. Cytidine + Orthophosphate <=> Cytosine + alpha-D-Ribose 1-phosphate (R02296, EC 2.4.2.2). Catalysed by pyrimidine-nucleoside phosphorylase: deoA.
CMP <=> Cytidine. ATP + Cytidine <=> ADP + CMP (R00513, EC 2.7.1.48). Catalysed by uridine kinase: UP12_11930.
CMP <=> Cytidine. UTP + Cytidine <=> UDP + CMP (R00516). Catalysed by uridine kinase: UP12_11930.
CMP <=> Cytidine. GTP + Cytidine <=> GDP + CMP (R00517, EC 2.7.1.48). Catalysed by uridine kinase: UP12_11930.
CMP <=> Cytidine. dATP + Cytidine <=> dADP + CMP (R01548). Catalysed by uridine kinase: UP12_11930.
CMP <=> Cytidine. dGTP + Cytidine <=> dGDP + CMP (R02091). Catalysed by uridine kinase: UP12_11930.
CMP <=> Cytidine. dCTP + Cytidine <=> dCDP + CMP (R02371). Catalysed by uridine kinase: UP12_11930.
CMP <=> Cytidine. dUTP + Cytidine <=> dUDP + CMP (R02372). Catalysed by uridine kinase: UP12_11930.
CDP <=> CMP. ATP + CMP <=> ADP + CDP (R00512, EC 2.7.4.25). Catalysed by CMP/dCMP kinase: UP12_10290.
dUDP <=> dUMP. ATP + dUMP <=> ADP + dUDP (R02098, EC 2.7.4.9). Catalysed by dTMP kinase: UP12_00205.
dUMP <=> dCMP. dCMP + H2O <=> dUMP + Ammonia (R01663, EC 3.5.4.12). Catalysed by dCMP deaminase: UP12_11620.
L-Lysine <=> (3S)-3,6-Diaminohexanoate (R00461, EC 5.4.3.2). Catalysed by lysine 2,3-aminomutase: UP12_09665.
D-Lysine <=> 6-Amino-2-oxohexanoate. D-Lysine + 2-Oxo acid <=> 6-Amino-2-oxohexanoate + D-Amino acid (R02851, EC 2.6.1.21). Catalysed by D-alanine transaminase: UP12_04935.
L-Serine <=> Dehydroalanine. L-Serine <=> Dehydroalanine + H2O (R00590, EC 4.3.1.17). Catalysed by L-serine dehydratase: UP12_07720, UP12_07725.
L-Serine <=> 5,10-Methylenetetrahydromethanopterin. L-Serine + 5,6,7,8-Tetrahydromethanopterin <=> 5,10-Methylenetetrahydromethanopterin + Glycine + H2O (R09099, EC 2.1.2.1). Catalysed by glycine hydroxymethyltransferase: UP12_17225.
D-Glycerate <=> 2-Hydroxy-3-oxopropanoate. D-Glycerate + NAD+ <=> 2-Hydroxy-3-oxopropanoate + NADH + H+ (R01745, EC 1.1.1.60). Catalysed by 2-hydroxy-3-oxopropionate reductase: garR (UP12_18260).
D-Glycerate <=> 2-Hydroxy-3-oxopropanoate. D-Glycerate + NADP+ <=> 2-Hydroxy-3-oxopropanoate + NADPH + H+ (R01747, EC 1.1.1.60). Catalysed by 2-hydroxy-3-oxopropionate reductase: garR.
Chitobiose <=> N-Acetyl-D-glucosamine. Chitobiose + H2O <=> 2 N-Acetyl-D-glucosamine (R00022, EC 3.2.1.52). Catalysed by beta-N-acetylhexosaminidase: UP12_01000.
Uroporphyrinogen I <=> Coproporphyrinogen I. Uroporphyrinogen I <=> Coproporphyrinogen I + 4 CO2 (R04972, EC 4.1.1.37). Catalysed by uroporphyrinogen decarboxylase: UP12_05150.
Heme <=> Heme O. Heme + H2O + trans,trans-Farnesyl diphosphate <=> Heme O + Diphosphate (R07411, EC 2.5.1.141). Catalysed by heme o synthase: UP12_07205.
Heme O <=> Heme A. Heme O + H2O + 2 Acceptor <=> Heme A + 2 Reduced acceptor (R07412, EC 1.17.99.9). Catalysed by heme a synthase: UP12_07200.
Hydroxyproline <=> L-1-Pyrroline-3-hydroxy-5-carboxylate. Hydroxyproline + NAD+ <=> L-1-Pyrroline-3-hydroxy-5-carboxylate + NADH + H+ (R03291, EC 1.5.1.2). Catalysed by pyrroline-5-carboxylate reductase: UP12_06270, UP12_09340, UP12_10720.
Hydroxyproline <=> L-1-Pyrroline-3-hydroxy-5-carboxylate. Hydroxyproline + NADP+ <=> L-1-Pyrroline-3-hydroxy-5-carboxylate + NADPH + H+ (R03293, EC 1.5.1.2). Catalysed by pyrroline-5-carboxylate reductase: UP12_06270, UP12_09340, UP12_10720.
alpha-D-Ribose 1-phosphate <=> D-Ribose 5-phosphate (R01057, EC 5.4.2.2, 5.4.2.7). Catalysed by phosphoglucomutase: UP12_04805; phosphopentomutase: UP12_10575.
UMP <=> UTP. UTP + H2O <=> UMP + Diphosphate (R00662, EC 3.6.1.-). Catalysed by nucleoside triphosphate pyrophosphatase: UP12_12295.
UMP <=> Uridine. UMP + H2O <=> Uridine + Orthophosphate (R00963, EC 3.1.3.5). Catalysed by 5'-nucleotidase: UP12_15255; 2',3'-cyclic-nucleotide 2'-phosphodiesterase / 3'-nucleotidase / 5'-nucleotidase: cpdB.
UMP <=> Uracil. UMP + Diphosphate <=> Uracil + 5-Phospho-alpha-D-ribose 1-diphosphate (R00966, EC 2.4.2.9). Catalysed by uracil phosphoribosyltransferase: upp (UP12_17220); pyrimidine operon attenuation protein / uracil phosphoribosyltransferase: UP12_07530.
UMP <=> Uridine. UTP + Uridine <=> UDP + UMP (R00967). Catalysed by uridine kinase: UP12_11930.
UMP <=> Uridine. GTP + Uridine <=> GDP + UMP (R00968, EC 2.7.1.48). Catalysed by uridine kinase: UP12_11930.
UMP <=> Uridine. ITP + Uridine <=> IDP + UMP (R00970). Catalysed by uridine kinase: UP12_11930.
UMP <=> Uridine. dGTP + Uridine <=> dGDP + UMP (R01880). Catalysed by uridine kinase: UP12_11930.
UMP <=> Uridine. dTTP + Uridine <=> dTDP + UMP (R02097). Catalysed by uridine kinase: UP12_11930.
UMP <=> Uridine. dCTP + Uridine <=> dCDP + UMP (R02327). Catalysed by uridine kinase: UP12_11930.
UMP <=> Uridine. dUTP + Uridine <=> dUDP + UMP (R02332). Catalysed by uridine kinase: UP12_11930.
Thiamin diphosphate <=> Thiamin monophosphate. Thiamin diphosphate + H2O <=> Thiamin monophosphate + Orthophosphate (R00615, EC 3.6.1.-). Catalysed by ribosome biogenesis GTPase / thiamine phosphate phosphatase: UP12_07685.
Thiamin diphosphate <=> Thiamin triphosphate. Thiamin diphosphate + ADP <=> Thiamin triphosphate + AMP (R11319, EC 2.7.4.3). Catalysed by adenylate kinase: UP12_00830.
Inositol 1-phosphate <=> myo-Inositol. Inositol 1-phosphate + H2O <=> myo-Inositol + Orthophosphate (R01185, EC 3.1.3.25). Catalysed by myo-inositol-1(or 4)-monophosphatase: UP12_07110.
Links Menaquinol and Menaquinone. 2 Menaquinol + Oxygen + n H+ <=> 2 Menaquinone + 2 H2O + n H+ (R09492, EC 7.1.1.5). Catalysed by cytochrome aa3-600 menaquinol oxidase subunit II: UP12_17815; cytochrome aa3-600 menaquinol oxidase subunit I: UP12_17810; cytochrome aa3-600 menaquinol oxidase subunit III: UP12_17805; cytochrome aa3-600 menaquinol oxidase subunit IV: UP12_17800.
Menaquinone <=> Menaquinol. Menaquinone + H+ + NADH <=> Menaquinol + NAD+ (R02964, EC 1.6.5.2). Catalysed by NAD(P)H dehydrogenase (quinone): UP12_02185, UP12_08865, UP12_13295; NAD(P)H dehydrogenase (quinone): UP12_04685, UP12_19065; NAD(P)H dehydrogenase (quinone): UP12_08605.
2-Polyprenyl-6-methoxy-1,4-benzoquinone <=> 2-Polyprenyl-3-methyl-6-methoxy-1,4-benzoquinone. 2-Polyprenyl-6-methoxy-1,4-benzoquinone + S-Adenosyl-L-methionine <=> 2-Polyprenyl-3-methyl-6-methoxy-1,4-benzoquinone + S-Adenosyl-L-homocysteine (R08774). Catalysed by demethylmenaquinone methyltransferase / 2-methoxy-6-polyprenyl-1,4-benzoquinol methylase: UP12_10215.
Links Ubiquinol and Ubiquinone. 2 Ubiquinol + Oxygen + 4 H+ <=> 2 Ubiquinone + 2 H2O + 4 H+ (R11325, EC 7.1.1.7). Catalysed by cytochrome bd ubiquinol oxidase subunit I: UP12_13870, UP12_18060; cytochrome bd ubiquinol oxidase subunit II: UP12_13875, UP12_18055.
L-Homocysteine <=> Hydrogen sulfide. L-Homocysteine + H2O <=> Hydrogen sulfide + Ammonia + 2-Oxobutanoate (R01283, EC 4.4.1.2). Catalysed by cystathionine gamma-lyase / homocysteine desulfhydrase: UP12_11885.
L-Homocysteine <=> L-Methionine. S-Methyl-L-methionine + L-Homocysteine <=> 2 L-Methionine (R11063, EC 2.1.1.10). Catalysed by homocysteine S-methyltransferase: mmuM (UP12_01455).
meso-2,6-Diaminoheptanedioate <=> UDP-N-acetylmuramoyl-L-alanyl-gamma-D-glutamyl-meso-2,6-diaminopimelate. ATP + UDP-N-acetylmuramoyl-L-alanyl-D-glutamate + meso-2,6-Diaminoheptanedioate <=> ADP + Orthophosphate + UDP-N-acetylmuramoyl-L-alanyl-gamma-D-glutamyl-meso-2,6-diaminopimelate (R02788, EC 6.3.2.13). Catalysed by UDP-N-acetylmuramoyl-L-alanyl-D-glutamate--2,6-diaminopimelate ligase: UP12_07360.
UDP-N-acetylmuramoyl-L-alanyl-gamma-D-glutamyl-meso-2,6-diaminopimelate <=> UDP-N-acetylmuramoyl-L-alanyl-D-glutamyl-6-carboxy-L-lysyl-D-alanyl-D-alanine. ATP + UDP-N-acetylmuramoyl-L-alanyl-gamma-D-glutamyl-meso-2,6-diaminopimelate + D-Alanyl-D-alanine <=> ADP + Orthophosphate + UDP-N-acetylmuramoyl-L-alanyl-D-glutamyl-6-carboxy-L-lysyl-D-alanyl-D-alanine (R04617, EC 6.3.2.10). Catalysed by UDP-N-acetylmuramoyl-tripeptide--D-alanyl-D-alanine ligase: UP12_02490.
UDP-N-acetylmuramoyl-L-alanyl-D-glutamyl-6-carboxy-L-lysyl-D-alanyl-D-alanine <=> Undecaprenyl-diphospho-N-acetylmuramoyl-L-alanyl-D-glutamyl-meso-2,6-diaminopimeloyl-D-alanyl-D-alanine. UDP-N-acetylmuramoyl-L-alanyl-D-glutamyl-6-carboxy-L-lysyl-D-alanyl-D-alanine + di-trans,poly-cis-Undecaprenyl phosphate <=> UMP + Undecaprenyl-diphospho-N-acetylmuramoyl-L-alanyl-D-glutamyl-meso-2,6-diaminopimeloyl-D-alanyl-D-alanine (R05630, EC 2.7.8.13). Catalysed by phospho-N-acetylmuramoyl-pentapeptide-transferase: UP12_07365.
Undecaprenyl-diphospho-N-acetylmuramoyl-L-alanyl-D-glutamyl-meso-2,6-diaminopimeloyl-D-alanyl-D-alanine <=> Undecaprenyl-diphospho-N-acetylmuramoyl-(N-acetylglucosamine)-L-alanyl-D-glutamyl-meso-2,6-diaminopimeloyl-D-alanyl-D-alanine. Undecaprenyl-diphospho-N-acetylmuramoyl-L-alanyl-D-glutamyl-meso-2,6-diaminopimeloyl-D-alanyl-D-alanine + UDP-N-acetyl-alpha-D-glucosamine <=> Undecaprenyl-diphospho-N-acetylmuramoyl-(N-acetylglucosamine)-L-alanyl-D-glutamyl-meso-2,6-diaminopimeloyl-D-alanyl-D-alanine + UDP (R05032, EC 2.4.1.227). Catalysed by UDP-N-acetylglucosamine--N-acetylmuramyl-(pentapeptide) pyrophosphoryl-undecaprenol N-acetylglucosamine transferase: UP12_07380.
Sucrose <=> D-Glucose + D-Fructose. Sucrose + H2O <=> D-Fructose + D-Glucose (R00801, EC 3.2.1.26). Catalysed by beta-fructofuranosidase: UP12_17750.
alpha,alpha'-Trehalose 6-phosphate <=> D-Glucose. H2O + alpha,alpha'-Trehalose 6-phosphate <=> D-Glucose + D-Glucose 6-phosphate (R00837, EC 3.2.1.122, 3.2.1.93). Catalysed by trehalose-6-phosphate hydrolase: UP12_03960; maltose-6'-phosphate glucosidase: UP12_03650.
Cellulose <=> Cellodextrin. Cellulose + H2O <=> Cellulose + Cellodextrin (R11307, EC 3.2.1.4). Catalysed by endoglucanase: UP12_08090.
Cellodextrin <=> Cellobiose (R11308, EC 3.2.1.4). Catalysed by endoglucanase: UP12_08090.
D-Glucuronolactone <=> D-Glucarate. D-Glucuronolactone + NAD+ + 2 H2O <=> D-Glucarate + NADH + H+ (R02957, EC 1.2.1.3). Catalysed by aldehyde dehydrogenase (NAD+): UP12_09105, UP12_09505, UP12_17720.
L-Arabinose <=> L-Ribulose (R01761, EC 5.3.1.4). Catalysed by L-arabinose isomerase: UP12_11750.
O-Succinyl-L-homoserine <=> 2-Oxobutanoate. O-Succinyl-L-homoserine + H2O <=> 2-Oxobutanoate + Succinate + Ammonia (R00999, EC 2.5.1.48). Catalysed by cystathionine gamma-synthase: UP12_05925.
O-Succinyl-L-homoserine <=> L-Homocysteine. O-Succinyl-L-homoserine + Hydrogen sulfide <=> L-Homocysteine + Succinate (R01288, EC 2.5.1.48). Catalysed by cystathionine gamma-synthase: UP12_05925.
Indole-3-acetaldehyde <=> Indole-3-acetate. Indole-3-acetaldehyde + NAD+ + H2O <=> Indole-3-acetate + NADH + H+ (R02678, EC 1.2.1.3). Catalysed by aldehyde dehydrogenase (NAD+): UP12_09105, UP12_09505, UP12_17720.
(Indol-3-yl)acetamide <=> Indole-3-acetate. (Indol-3-yl)acetamide + H2O <=> Indole-3-acetate + Ammonia (R03096, EC 3.5.1.4). Catalysed by amidase: UP12_01500.
3-Hydroxyanthranilate <=> Cinnavalininate. 2 3-Hydroxyanthranilate + 4 Oxygen <=> Cinnavalininate + 2 Superoxide + 2 Hydrogen peroxide + 2 H+ (R02670, EC 1.11.1.6). Catalysed by catalase: UP12_04835, UP12_19060.
Nicotinate D-ribonucleotide <=> Nicotinate. Nicotinate D-ribonucleotide + Diphosphate + ADP + Orthophosphate <=> Nicotinate + 5-Phospho-alpha-D-ribose 1-diphosphate + ATP + H2O + H+ (R01724, EC 6.3.4.21). Catalysed by nicotinate phosphoribosyltransferase: UP12_14990.
Nicotinate D-ribonucleotide <=> Nicotinate D-ribonucleoside. Nicotinate D-ribonucleotide + H2O <=> Nicotinate D-ribonucleoside + Orthophosphate (R03346, EC 3.1.3.5). Catalysed by 5'-nucleotidase: UP12_15255; 2',3'-cyclic-nucleotide 2'-phosphodiesterase / 3'-nucleotidase / 5'-nucleotidase: cpdB.
Nicotinate D-ribonucleoside <=> Nicotinate. Nicotinate D-ribonucleoside + Orthophosphate <=> Nicotinate + alpha-D-Ribose 1-phosphate + H+ (R02295, EC 2.4.2.1). Catalysed by purine-nucleoside phosphorylase: UP12_10570; purine-nucleoside phosphorylase: UP12_09635.
NAD+ <=> NADP+. ATP + NAD+ <=> ADP + NADP+ (R00104, EC 2.7.1.23). Catalysed by NAD+ kinase: ppnK (UP12_05790), ppnK (UP12_13230).
dGDP <=> dGTP. dGTP + Pyruvate <=> dGDP + Phosphoenolpyruvate (R01858, EC 2.7.1.40). Catalysed by pyruvate kinase: UP12_13105.
dGDP <=> dGMP. ATP + dGMP <=> ADP + dGDP (R02090, EC 2.7.4.8). Catalysed by guanylate kinase: UP12_07635.
dCDP <=> dCMP. ATP + dCMP <=> ADP + dCDP (R01665, EC 2.7.4.25). Catalysed by CMP/dCMP kinase: UP12_10290.
4-Methyl-2-oxopentanoate <=> L-Leucine. L-Leucine + H2O + NAD+ <=> 4-Methyl-2-oxopentanoate + Ammonia + NADH + H+ (R01088, EC 1.4.1.9). Catalysed by leucine dehydrogenase: UP12_10905.
Links Enzyme N6-(lipoyl)lysine + 4-Methyl-2-oxopentanoate and [Dihydrolipoyllysine-residue (2-methylpropanoyl)transferase] S-(3-methylbutanoyl)dihydrolipoyllysine. 4-Methyl-2-oxopentanoate + Enzyme N6-(lipoyl)lysine <=> [Dihydrolipoyllysine-residue (2-methylpropanoyl)transferase] S-(3-methylbutanoyl)dihydrolipoyllysine + CO2 (R01702, EC 1.2.4.4). Catalysed by 2-oxoisovalerate dehydrogenase E1 component subunit alpha: UP12_10890; 2-oxoisovalerate dehydrogenase E1 component subunit beta: UP12_10885.
1,4-beta-D-Mannan <=> D-Mannose. 1,4-beta-D-Mannan + (n-1) H2O <=> n D-Mannose (R01332, EC 3.2.1.78). Catalysed by mannan endo-1,4-beta-mannosidase: UP12_08105.
L-Alanine <=> Pyruvate. L-Alanine + NAD+ + H2O <=> Pyruvate + Ammonia + NADH + H+ (R00396, EC 1.4.1.1). Catalysed by alanine dehydrogenase: UP12_15080.
L-Alanine <=> D-Alanine (R00401, EC 5.1.1.1). Catalysed by alanine racemase: UP12_02535, UP12_06090.
2,3-Dihydroxytoluene <=> 2-Hydroxy-6-keto-2,4-heptadienoate. 2,3-Dihydroxytoluene + Oxygen <=> 2-Hydroxy-6-keto-2,4-heptadienoate (R04089, EC 1.13.11.2). Catalysed by catechol 2,3-dioxygenase: UP12_18120.
Formate <=> Oxalate. Oxalate <=> Formate + CO2 (R00522, EC 4.1.1.2). Catalysed by oxalate decarboxylase: UP12_04340, UP12_15270.
N(omega)-Hydroxyarginine <=> Nitric oxide. 2 N(omega)-Hydroxyarginine + Reduced flavodoxin + 2 Oxygen <=> 2 L-Citrulline + 2 Nitric oxide + Oxidized flavodoxin + 2 H2O (R11713, EC 1.14.14.47). Catalysed by nitric-oxide synthase, bacterial: UP12_03895.
4-Guanidinobutanamide <=> 4-Guanidinobutanoate. 4-Guanidinobutanamide + H2O <=> 4-Guanidinobutanoate + Ammonia (R03180, EC 3.5.1.4). Catalysed by amidase: UP12_01500.
D-Arginine <=> 5-Guanidino-2-oxopentanoate. D-Arginine + 2-Oxo acid <=> 5-Guanidino-2-oxopentanoate + D-Amino acid (R02924, EC 2.6.1.21). Catalysed by D-alanine transaminase: UP12_04935.
L-Arginine <=> N(omega)-Hydroxyarginine. 2 L-Arginine + 2 Reduced flavodoxin + 2 Oxygen <=> 2 N(omega)-Hydroxyarginine + 2 Oxidized flavodoxin + 2 H2O (R11712, EC 1.14.14.47). Catalysed by nitric-oxide synthase, bacterial: UP12_03895.
L-Citrulline <=> L-Arginine. 2 L-Arginine + 3 Reduced flavodoxin + 4 Oxygen <=> 2 L-Citrulline + 2 Nitric oxide + 3 Oxidized flavodoxin + 4 H2O (R11711, EC 1.14.14.47). Catalysed by nitric-oxide synthase, bacterial: UP12_03895.
Indole <=> L-Tryptophan. L-Serine + Indole <=> L-Tryptophan + H2O (R00674, EC 4.2.1.20). Catalysed by tryptophan synthase alpha chain: UP12_10155; tryptophan synthase beta chain: UP12_10160.
Pyridoxamine phosphate <=> Pyridoxamine. ATP + Pyridoxamine <=> ADP + Pyridoxamine phosphate (R02493, EC 2.7.1.35). Catalysed by pyridoxine kinase: UP12_17740.
D-Glucono-1,5-lactone <=> beta-D-Glucose. beta-D-Glucose + NAD+ <=> D-Glucono-1,5-lactone + NADH + H+ (R01520, EC 1.1.1.47). Catalysed by glucose 1-dehydrogenase: UP12_01615, UP12_10785.
D-Glucono-1,5-lactone <=> beta-D-Glucose. beta-D-Glucose + NADP+ <=> D-Glucono-1,5-lactone + NADPH + H+ (R01521, EC 1.1.1.47). Catalysed by glucose 1-dehydrogenase: UP12_01615, UP12_10785.
D-Gluconic acid <=> 6-Phospho-D-gluconate. ATP + D-Gluconic acid <=> ADP + 6-Phospho-D-gluconate (R01737, EC 2.7.1.12). Catalysed by gluconokinase: UP12_18465.
2-Dehydro-3-deoxy-D-gluconate <=> (4S)-4,6-Dihydroxy-2,5-dioxohexanoate. 2-Dehydro-3-deoxy-D-gluconate + NAD+ <=> (4S)-4,6-Dihydroxy-2,5-dioxohexanoate + NADH + H+ (R01542, EC 1.1.1.127). Catalysed by 2-dehydro-3-deoxy-D-gluconate 5-dehydrogenase: UP12_16810.
O-Phospho-L-serine <=> L-Cysteine. O-Phospho-L-serine + Hydrogen sulfide <=> L-Cysteine + Orthophosphate (R07274, EC 2.5.1.47). Catalysed by cysteine synthase: UP12_00440, UP12_13525.
Thiamine <=> 5-(2-Hydroxyethyl)-4-methylthiazole + 4-Amino-5-hydroxymethyl-2-methylpyrimidine. Thiamine + H2O <=> 4-Amino-5-hydroxymethyl-2-methylpyrimidine + 5-(2-Hydroxyethyl)-4-methylthiazole + H+ (R02133, EC 3.5.99.2). Catalysed by thiaminase (transcriptional activator TenA): UP12_05810, UP12_18320.
4-Amino-5-aminomethyl-2-methylpyrimidine <=> 4-Amino-5-hydroxymethyl-2-methylpyrimidine. 4-Amino-5-aminomethyl-2-methylpyrimidine + H2O <=> 4-Amino-5-hydroxymethyl-2-methylpyrimidine + Ammonia (R09993, EC 3.5.99.2). Catalysed by thiaminase (transcriptional activator TenA): UP12_05810, UP12_18320.
Thymine <=> Thymidine. Thymidine + Orthophosphate <=> Thymine + 2-Deoxy-D-ribose 1-phosphate (R01570, EC 2.4.2.2). Catalysed by pyrimidine-nucleoside phosphorylase: deoA.
Thymidine <=> dTMP. ATP + Thymidine <=> ADP + dTMP (R01567, EC 2.7.1.21). Catalysed by thymidine kinase: UP12_17295.
dTTP <=> dTMP. dTTP + H2O <=> dTMP + Diphosphate (R11323, EC 3.6.1.-). Catalysed by nucleoside triphosphate pyrophosphatase: UP12_12295.
Thymidine <=> dTMP. dTMP + H2O <=> Thymidine + Orthophosphate (R01569, EC 3.1.3.5). Catalysed by 5'-nucleotidase: UP12_15255; 2',3'-cyclic-nucleotide 2'-phosphodiesterase / 3'-nucleotidase / 5'-nucleotidase: cpdB.
3-Hydroxypimeloyl-CoA <=> 3-Oxopimeloyl-CoA. 3-Hydroxypimeloyl-CoA + NAD+ <=> 3-Oxopimeloyl-CoA + NADH + H+ (R05305, EC 1.1.1.35). Catalysed by 3-hydroxyacyl-CoA dehydrogenase: UP12_15460.
3-Oxopimeloyl-CoA <=> Glutaryl-CoA. 3-Oxopimeloyl-CoA + CoA <=> Glutaryl-CoA + Acetyl-CoA (R05586, EC 2.3.1.16). Catalysed by acetyl-CoA acyltransferase: UP12_15455.
Biotin <=> Biotinyl-5'-AMP. ATP + Biotin <=> Diphosphate + Biotinyl-5'-AMP (R01074, EC 6.3.4.15). Catalysed by BirA family transcriptional regulator, biotin operon repressor / biotin---[acetyl-CoA-carboxylase] ligase: UP12_10060, UP12_12805.
Biotinyl-5'-AMP <=> Holo-[carboxylase]. Biotinyl-5'-AMP + Apo-[carboxylase] <=> AMP + Holo-[carboxylase] (R05145, EC 6.3.4.15). Catalysed by BirA family transcriptional regulator, biotin operon repressor / biotin---[acetyl-CoA-carboxylase] ligase: UP12_10060, UP12_12805.
HCO3- <=> CO2. HCO3- + H+ <=> CO2 + H2O (R10092, EC 4.2.1.1). Catalysed by carbonic anhydrase: UP12_13850, UP12_16170.
(S)-Ureidoglycine <=> Glycine. (S)-Ureidoglycine + Glyoxylate <=> Glycine + Oxalureate (R10908, EC 2.6.1.112). Catalysed by (S)-ureidoglycine---glyoxylate transaminase: UP12_15280.
S-Adenosyl-L-homocysteine <=> S-Inosyl-L-homocysteine. S-Adenosyl-L-homocysteine + H2O <=> S-Inosyl-L-homocysteine + Ammonia (R00193, EC 3.5.4.28). Catalysed by 5-methylthioadenosine/S-adenosylhomocysteine deaminase: UP12_13290.
Tetrahydrobiopterin <=> 7,8-Dihydrobiopterin. Tetrahydrobiopterin + NADP+ <=> 7,8-Dihydrobiopterin + NADPH + H+ (R11765, EC 1.5.1.3). Catalysed by dihydrofolate reductase: UP12_09780.
L-2,4-Diaminobutanoate <=> 1,3-Diaminopropane. L-2,4-Diaminobutanoate <=> 1,3-Diaminopropane + CO2 (R07650, EC 4.1.1.86). Catalysed by L-2,4-diaminobutyrate decarboxylase: UP12_03940, UP12_05455.
Reduced FMN <=> FMN. Reduced FMN + NADP+ <=> FMN + NADPH + H+ (R05706, EC 1.5.1.38). Catalysed by FMN reductase (NADPH): UP12_17785.
Formaldehyde <=> Formate. Formaldehyde + NAD+ + H2O <=> Formate + NADH + H+ (R00604, EC 1.2.1.46). Catalysed by glutathione-independent formaldehyde dehydrogenase: UP12_11870.
S-(Hydroxymethyl)glutathione <=> S-Formylglutathione. S-(Hydroxymethyl)glutathione + NAD+ <=> S-Formylglutathione + NADH + H+ (R06983, EC 1.1.1.284). Catalysed by S-(hydroxymethyl)glutathione dehydrogenase / alcohol dehydrogenase: UP12_01515.
Molybdoenzyme molybdenum cofactor <=> Guanylyl molybdenum cofactor. Molybdoenzyme molybdenum cofactor + GTP <=> Guanylyl molybdenum cofactor + Diphosphate (R11581, EC 2.7.7.77). Catalysed by molybdenum cofactor guanylyltransferase: UP12_06910.
Dopamine <=> 3-Methoxytyramine. S-Adenosyl-L-methionine + Dopamine <=> S-Adenosyl-L-homocysteine + 3-Methoxytyramine (R04301, EC 2.1.1.6). Catalysed by catechol O-methyltransferase: UP12_03055.
Homovanillate <=> 3,4-Dihydroxyphenylacetate. S-Adenosyl-L-methionine + 3,4-Dihydroxyphenylacetate <=> S-Adenosyl-L-homocysteine + Homovanillate (R03304, EC 2.1.1.6). Catalysed by catechol O-methyltransferase: UP12_03055.
5-Oxoproline <=> L-Glutamate. ATP + 5-Oxoproline + 2 H2O <=> ADP + Orthophosphate + L-Glutamate (R00251, EC 3.5.2.9). Catalysed by 5-oxoprolinase (ATP-hydrolysing) subunit A: UP12_02250.
Propanoate <=> Propanoyl-CoA. ATP + Propanoate + CoA <=> AMP + Diphosphate + Propanoyl-CoA (R00925, EC 6.2.1.1). Catalysed by acetyl-CoA synthetase: UP12_09120, UP12_13310, UP12_13395.
Propanoate <=> Propanoyl phosphate. ATP + Propanoate <=> ADP + Propanoyl phosphate (R01353, EC 2.7.2.1). Catalysed by acetate kinase: UP12_13195.
D-Tagatose 6-phosphate <=> D-Tagatose 1,6-bisphosphate. D-Tagatose 6-phosphate + ATP <=> D-Tagatose 1,6-bisphosphate + ADP (R03236, EC 2.7.1.11). Catalysed by 6-phosphofructokinase 1: UP12_13110.
D-Tagatose 1,6-bisphosphate <=> D-Glyceraldehyde 3-phosphate. D-Tagatose 1,6-bisphosphate <=> Glycerone phosphate + D-Glyceraldehyde 3-phosphate (R01069, EC 4.1.2.40). Catalysed by tagatose 1,6-diphosphate aldolase GatY/KbaY: kbaY (UP12_09060).
D-Tagatose 6-phosphate <=> D-Tagatose 1,6-bisphosphate. CTP + D-Tagatose 6-phosphate <=> CDP + D-Tagatose 1,6-bisphosphate (R03237, EC 2.7.1.11). Catalysed by 6-phosphofructokinase 1: UP12_13110.
D-Tagatose 6-phosphate <=> D-Tagatose 1,6-bisphosphate. UTP + D-Tagatose 6-phosphate <=> UDP + D-Tagatose 1,6-bisphosphate (R03238, EC 2.7.1.11). Catalysed by 6-phosphofructokinase 1: UP12_13110.
D-Tagatose 6-phosphate <=> D-Tagatose 1,6-bisphosphate. ITP + D-Tagatose 6-phosphate <=> IDP + D-Tagatose 1,6-bisphosphate (R03239, EC 2.7.1.11). Catalysed by 6-phosphofructokinase 1: UP12_13110.
myo-Inositol 4-phosphate <=> myo-Inositol. myo-Inositol 4-phosphate + H2O <=> myo-Inositol + Orthophosphate (R01186, EC 3.1.3.25). Catalysed by myo-inositol-1(or 4)-monophosphatase: UP12_07110.
4-Aminobutyraldehyde <=> 4-Aminobutanoate. 4-Aminobutyraldehyde + NADP+ + H2O <=> 4-Aminobutanoate + NADPH + H+ (R01986, EC 1.2.1.3). Catalysed by aldehyde dehydrogenase (NAD+): UP12_09105, UP12_09505, UP12_17720.
4-Aminobutyraldehyde <=> 4-Aminobutanoate. 4-Aminobutyraldehyde + NAD+ + H2O <=> 4-Aminobutanoate + NADH + H+ (R02549, EC 1.2.1.3). Catalysed by aldehyde dehydrogenase (NAD+): UP12_09105, UP12_09505, UP12_17720.
Putrescine <=> N-Acetylputrescine. Acetyl-CoA + Putrescine <=> CoA + N-Acetylputrescine (R01154, EC 2.3.1.57). Catalysed by diamine N-acetyltransferase: UP12_02980.
L-Adrenaline <=> L-Metanephrine. S-Adenosyl-L-methionine + L-Adrenaline <=> S-Adenosyl-L-homocysteine + L-Metanephrine (R02920, EC 2.1.1.6). Catalysed by catechol O-methyltransferase: UP12_03055.
3,4-Dihydroxymandelaldehyde <=> 3,4-Dihydroxyphenylethyleneglycol. 3,4-Dihydroxyphenylethyleneglycol + NAD+ <=> 3,4-Dihydroxymandelaldehyde + NADH + H+ (R04880, EC 1.1.1.1). Catalysed by S-(hydroxymethyl)glutathione dehydrogenase / alcohol dehydrogenase: UP12_01515.
3,4-Dihydroxyphenylethyleneglycol <=> 3-Methoxy-4-hydroxyphenylethyleneglycol. S-Adenosyl-L-methionine + 3,4-Dihydroxyphenylethyleneglycol <=> S-Adenosyl-L-homocysteine + 3-Methoxy-4-hydroxyphenylethyleneglycol (R04881, EC 2.1.1.6). Catalysed by catechol O-methyltransferase: UP12_03055.
3,4-Dihydroxymandelate <=> 3-Methoxy-4-hydroxymandelate. S-Adenosyl-L-methionine + 3,4-Dihydroxymandelate <=> S-Adenosyl-L-homocysteine + 3-Methoxy-4-hydroxymandelate (R04887, EC 2.1.1.6). Catalysed by catechol O-methyltransferase: UP12_03055.
L-Noradrenaline <=> L-Normetanephrine. S-Adenosyl-L-methionine + L-Noradrenaline <=> S-Adenosyl-L-homocysteine + L-Normetanephrine (R02534, EC 2.1.1.6). Catalysed by catechol O-methyltransferase: UP12_03055.
N-Methylhydantoin <=> N-Carbamoylsarcosine. ATP + N-Methylhydantoin + 2 H2O <=> ADP + Orthophosphate + N-Carbamoylsarcosine (R03187, EC 3.5.2.14). Catalysed by N-methylhydantoinase A: UP12_01970; N-methylhydantoinase B: UP12_01975.
L-Glutamate 5-semialdehyde <=> L-Glutamate. L-Glutamate 5-semialdehyde + NAD+ + H2O <=> L-Glutamate + NADH + H+ (R00245, EC 1.2.1.88). Catalysed by 1-pyrroline-5-carboxylate dehydrogenase: UP12_01905.
3'-Phosphoadenylyl sulfate <=> Adenylyl sulfate. 3'-Phosphoadenylyl sulfate + H2O <=> Adenylyl sulfate + Orthophosphate (R00508, EC 3.1.3.7). Catalysed by bifunctional oligoribonuclease and PAP phosphatase NrnA: UP12_13150.
Parapyruvate <=> Pyruvate. Parapyruvate <=> 2 Pyruvate (R00008, EC 4.1.3.17). Catalysed by 4-hydroxy-4-methyl-2-oxoglutarate aldolase: UP12_17570.
Galactitol <=> Galactitol 1-phosphate. Galactitol + Protein N(pi)-phospho-L-histidine <=> Galactitol 1-phosphate + Protein histidine (R05570, EC 2.7.1.200). Catalysed by galactitol PTS system EIIA component: UP12_06190; galactitol PTS system EIIB component: UP12_06200; galactitol PTS system EIIC component: gatC (UP12_06195).
D-Galactose <=> D-Tagatose (R13545, EC 5.3.1.4). Catalysed by L-arabinose isomerase: UP12_11750.
Arabinan <=> L-Arabinose. Arabinan + H2O <=> Arabinan + L-Arabinose (R01762, EC 3.2.1.55). Catalysed by alpha-L-arabinofuranosidase: UP12_12850; arabinoxylan arabinofuranohydrolase: UP12_08985.
Raffinose <=> Sucrose. Raffinose + H2O <=> D-Galactose + Sucrose (R01103, EC 3.2.1.22). Catalysed by alpha-galactosidase: UP12_08995.
Raffinose <=> Melibiose. Raffinose + H2O <=> Melibiose + D-Fructose (R02410, EC 3.2.1.26). Catalysed by beta-fructofuranosidase: UP12_17750.
Melibiose <=> D-Glucose. Melibiose + H2O <=> D-Galactose + D-Glucose (R01101, EC 3.2.1.22). Catalysed by alpha-galactosidase: UP12_08995.
Stachyose <=> D-Gal alpha 1->6D-Gal alpha 1->6D-Glucose. Stachyose + H2O <=> D-Gal alpha 1->6D-Gal alpha 1->6D-Glucose + D-Fructose (R03635, EC 3.2.1.26). Catalysed by beta-fructofuranosidase: UP12_17750.
D-Gal alpha 1->6D-Gal alpha 1->6D-Glucose <=> D-Galactose. D-Gal alpha 1->6D-Gal alpha 1->6D-Glucose + H2O <=> D-Galactose + Melibiose (R05549, EC 3.2.1.22). Catalysed by alpha-galactosidase: UP12_08995.
Raffinose <=> Stachyose. Stachyose + H2O <=> Raffinose + D-Galactose (R03634, EC 3.2.1.22). Catalysed by alpha-galactosidase: UP12_08995.
sn-Glycerol 3-phosphate <=> Glycerone phosphate. sn-Glycerol 3-phosphate + NAD+ <=> Glycerone phosphate + NADH + H+ (R00842, EC 1.1.1.94). Catalysed by glycerol-3-phosphate dehydrogenase (NAD(P)+): gpsA (UP12_10255).
sn-Glycerol 3-phosphate <=> Glycerone phosphate. sn-Glycerol 3-phosphate + NADP+ <=> Glycerone phosphate + NADPH + H+ (R00844, EC 1.1.1.94). Catalysed by glycerol-3-phosphate dehydrogenase (NAD(P)+): gpsA.
sn-Glycerol 3-phosphate <=> Glycerol. ATP + Glycerol <=> ADP + sn-Glycerol 3-phosphate (R00847, EC 2.7.1.30). Catalysed by glycerol kinase: glpK (UP12_04795).
sn-Glycerol 3-phosphate <=> Glycerone phosphate. sn-Glycerol 3-phosphate + FAD <=> Glycerone phosphate + FADH2 (R00848, EC 1.1.5.3). Catalysed by glycerol-3-phosphate dehydrogenase: UP12_04800.
sn-Glycerol 3-phosphate <=> 1-Acyl-sn-glycerol 3-phosphate. Acyl phosphate + sn-Glycerol 3-phosphate <=> 1-Acyl-sn-glycerol 3-phosphate + Orthophosphate (R12241, EC 2.3.1.275). Catalysed by acyl phosphate:glycerol-3-phosphate acyltransferase: UP12_08785.
1,2-Diacyl-sn-glycerol <=> Phosphatidate. ATP + 1,2-Diacyl-sn-glycerol <=> ADP + Phosphatidate (R02240, EC 2.7.1.107). Catalysed by diacylglycerol kinase (ATP): UP12_03605.
1,2-Diacyl-sn-glycerol <=> 3-D-Glucosyl-1,2-diacylglycerol. UDP-glucose + 1,2-Diacyl-sn-glycerol <=> UDP + 3-D-Glucosyl-1,2-diacylglycerol (R02689, EC 2.4.1.315). Catalysed by processive 1,2-diacylglycerol beta-glucosyltransferase: UP12_09840.
3-D-Glucosyl-1,2-diacylglycerol <=> Diglucosyldiacylglycerol. 3-D-Glucosyl-1,2-diacylglycerol + UDP-glucose <=> Diglucosyldiacylglycerol + UDP (R04377, EC 2.4.1.315). Catalysed by processive 1,2-diacylglycerol beta-glucosyltransferase: UP12_09840.
Diglucosyldiacylglycerol <=> Glycerophosphoglycoglycerolipid. Phosphatidylglycerol + Diglucosyldiacylglycerol <=> 1,2-Diacyl-sn-glycerol + Glycerophosphoglycoglycerolipid (R05081, EC 2.7.8.20). Catalysed by lipoteichoic acid synthase: UP12_03935, UP12_04590, UP12_11245, UP12_15670.
alpha-Kojibiosyldiacylglycerol <=> Glycerophosphoglycoglycerolipid. Phosphatidylglycerol + alpha-Kojibiosyldiacylglycerol <=> 1,2-Diacyl-sn-glycerol + Glycerophosphoglycoglycerolipid (R10849, EC 2.7.8.20). Catalysed by lipoteichoic acid synthase: UP12_03935, UP12_04590, UP12_11245, UP12_15670.
N-Acetyl-D-glucosamine 6-phosphate <=> D-Glucosamine 6-phosphate. N-Acetyl-D-glucosamine 6-phosphate + H2O <=> D-Glucosamine 6-phosphate + Acetate (R02059, EC 3.5.1.25). Catalysed by N-acetylglucosamine-6-phosphate deacetylase: UP12_16330.
